One subsystem of Gut microbiome atlas model msp_1160, a genome-scale metabolic model of [Clostridiaceae] bacterium CIM:MAG 987 / [Clostridium] sp. CAG:533 (metagenomic species pangenome msp_1160): 135 reactions.
The model file names no subsystems; reactions are grouped by the subsystem or pathway that their identifiers have in BiGG, VMH, KEGG or MetaCyc, so a group may be only a fragment of its pathway.

1. t_Cl
   Cl- [boundary] <-> Cl- [cytosol]

2. t_Sulfate
   Sulfate [boundary] <-> Sulfate [cytosol]

3. t_Cu2+
   Cu2+ [boundary] <-> Cu2+ [cytosol]

4. t_Mg
   Mg [boundary] <-> Mg [cytosol]

5. t_Ca2+
   Ca2+ [boundary] <-> Ca2+ [cytosol]

6. t_NH3
   NH3 [boundary] <-> NH3 [cytosol]

7. t_H2O
   H2O [boundary] <-> H2O [cytosol]

8. t_Biomass
   Biomass [boundary] <-> Biomass [cytosol]

9. t_Butyrate
   Butyrate [boundary] <-> Butyrate [cytosol]

10. t_D-Lactate
   D-Lactate [boundary] <-> D-Lactate [cytosol]

11. t_Formate
   Formate [boundary] <-> Formate [cytosol]

12. t_Nitrite
   Nitrite [boundary] <-> Nitrite [cytosol]

13. t_Phosphate
   Phosphate [boundary] <-> Phosphate [cytosol]

14. t_Propionate
   Propionate [boundary] <-> Propionate [cytosol]

15. t_O2
   O2 [boundary] <-> O2 [cytosol]

16. t_D-Glucose
   D-Glucose [boundary] <-> D-Glucose [cytosol]

17. t_CO2
   CO2 [boundary] <-> CO2 [cytosol]

18. t_Acetate
   Acetate [boundary] <-> Acetate [cytosol]

19. t_Succinate
   Succinate [boundary] <-> Succinate [cytosol]

20. t_(S,S)-2,3-Butanediol
   (S,S)-2,3-Butanediol [boundary] <-> (S,S)-2,3-Butanediol [cytosol]

21. t_H2S
   H2S [boundary] <-> H2S [cytosol]

22. t_Fe2
   Fe2+ [boundary] <-> Fe2+ [cytosol]

23. t_fe3
   fe3 [boundary] <-> fe3 [cytosol]

24. t_Acetaldehyde
   Acetaldehyde [boundary] <-> Acetaldehyde [cytosol]

25. t_Adenosine
   Adenosine [boundary] <-> Adenosine [cytosol]

26. t_AMP
   AMP [boundary] <-> AMP [cytosol]

27. t_BIOT
   BIOT [boundary] <-> BIOT [cytosol]

28. t_Choline
   Choline [boundary] <-> Choline [cytosol]

29. t_Cytidine
   Cytidine [boundary] <-> Cytidine [cytosol]

30. t_Cytosine
   Cytosine [boundary] <-> Cytosine [cytosol]

31. t_DAlanine
   D-Alanine [boundary] <-> D-Alanine [cytosol]

32. t_Deoxyadenosine
   Deoxyadenosine [boundary] <-> Deoxyadenosine [cytosol]

33. t_Deoxycytidine
   Deoxycytidine [boundary] <-> Deoxycytidine [cytosol]

34. t_Deoxyguanosine
   Deoxyguanosine [boundary] <-> Deoxyguanosine [cytosol]

35. t_Deoxyinosine
   Deoxyinosine [boundary] <-> Deoxyinosine [cytosol]

36. t_Deoxyuridine
   Deoxyuridine [boundary] <-> Deoxyuridine [cytosol]

37. t_DRibose
   D-Ribose [boundary] <-> D-Ribose [cytosol]

38. t_DSerine
   D-Serine [boundary] <-> D-Serine [cytosol]

39. t_Glycerol
   Glycerol [boundary] <-> Glycerol [cytosol]

40. t_GSH
   GSH [boundary] <-> GSH [cytosol]

41. t_Guanine
   Guanine [boundary] <-> Guanine [cytosol]

42. t_H2S2O3
   H2S2O3 [boundary] <-> H2S2O3 [cytosol]

43. t_Heme
   Heme [boundary] <-> Heme [cytosol]

44. t_Homocysteine
   Homocysteine [boundary] <-> Homocysteine [cytosol]

45. t_HYXN
   HYXN [boundary] <-> HYXN [cytosol]

46. t_Inosine
   Inosine [boundary] <-> Inosine [cytosol]

47. t_LACT
   LACT [boundary] <-> LACT [cytosol]

48. t_LAlanine
   L-Alanine [boundary] <-> L-Alanine [cytosol]

49. t_LArginine
   L-Arginine [boundary] <-> L-Arginine [cytosol]

50. t_LAsparagine
   L-Asparagine [boundary] <-> L-Asparagine [cytosol]

51. t_LAspartate
   L-Aspartate [boundary] <-> L-Aspartate [cytosol]

52. t_LCysteine
   L-Cysteine [boundary] <-> L-Cysteine [cytosol]

53. t_LGlutamate
   L-Glutamate [boundary] <-> L-Glutamate [cytosol]

54. t_LGlutamine
   L-Glutamine [boundary] <-> L-Glutamine [cytosol]

55. t_LHistidine
   L-Histidine [boundary] <-> L-Histidine [cytosol]

56. t_LInositol
   L-Inositol [boundary] <-> L-Inositol [cytosol]

57. t_LIsoleucine
   L-Isoleucine [boundary] <-> L-Isoleucine [cytosol]

58. t_LLeucine
   L-Leucine [boundary] <-> L-Leucine [cytosol]

59. t_LLysine
   L-Lysine [boundary] <-> L-Lysine [cytosol]

60. t_LMethionine
   L-Methionine [boundary] <-> L-Methionine [cytosol]

61. t_LPhenylalanine
   L-Phenylalanine [boundary] <-> L-Phenylalanine [cytosol]

62. t_LThreonine
   L-Threonine [boundary] <-> L-Threonine [cytosol]

63. t_LTryptophan
   L-Tryptophan [boundary] <-> L-Tryptophan [cytosol]

64. t_LTyrosine
   L-Tyrosine [boundary] <-> L-Tyrosine [cytosol]

65. t_LValine
   L-Valine [boundary] <-> L-Valine [cytosol]

66. t_Maltose
   Maltose [boundary] <-> Maltose [cytosol]

67. t_Niacin
   Niacin [boundary] <-> Niacin [cytosol]

68. t_Ornithine
   Ornithine [boundary] <-> Ornithine [cytosol]

69. t_PPi
   PPi [boundary] <-> PPi [cytosol]

70. t_XAN
   XAN [boundary] <-> XAN [cytosol]

71. t_5Deoxyadenosine
   5'-Deoxyadenosine [boundary] <-> 5'-Deoxyadenosine [cytosol]

72. t_Acetoacetate
   Acetoacetate [boundary] <-> Acetoacetate [cytosol]

73. t_Carnosine
   Carnosine [boundary] <-> Carnosine [cytosol]

74. t_CysGly
   Cys-Gly [boundary] <-> Cys-Gly [cytosol]

75. t_Glycine
   Glycine [boundary] <-> Glycine [cytosol]

76. t_Glycolaldehyde
   Glycolaldehyde [boundary] <-> Glycolaldehyde [cytosol]

77. t_LProline
   L-Proline [boundary] <-> L-Proline [cytosol]

78. t_Methanol
   Methanol [boundary] <-> Methanol [cytosol]

79. t_NAcetylDglucosamine
   N-Acetyl-D-glucosamine [boundary] <-> N-Acetyl-D-glucosamine [cytosol]

80. t_Putrescine
   Putrescine [boundary] <-> Putrescine [cytosol]

81. t_Pyridoxal
   Pyridoxal [boundary] <-> Pyridoxal [cytosol]

82. t_Riboflavin
   Riboflavin [boundary] <-> Riboflavin [cytosol]

83. t_Sorbitol
   Sorbitol [boundary] <-> Sorbitol [cytosol]

84. t_Spermidine
   Spermidine [boundary] <-> Spermidine [cytosol]

85. t_Sucrose
   Sucrose [boundary] <-> Sucrose [cytosol]

86. t_Thiamin
   Thiamin [boundary] <-> Thiamin [cytosol]

87. t_Thymidine
   Thymidine [boundary] <-> Thymidine [cytosol]

88. t_Thyminose
   Thyminose [boundary] <-> Thyminose [cytosol]

89. t_Uracil
   Uracil [boundary] <-> Uracil [cytosol]

90. t_Uridine
   Uridine [boundary] <-> Uridine [cytosol]

91. t_Mn2+
   Mn2+ [boundary] <-> Mn2+ [cytosol]

92. t_Fumarate
   Fumarate [boundary] <-> Fumarate [cytosol]

93. t_Adenine
   Adenine [boundary] <-> Adenine [cytosol]

94. t_Nicotinamide
   Nicotinamide [boundary] <-> Nicotinamide [cytosol]

95. t_Co2+
   Co2+ [boundary] <-> Co2+ [cytosol]

96. t_D-Glutamate
   D-Glutamate [boundary] <-> D-Glutamate [cytosol]

97. t_Chorismate
   Chorismate [boundary] <-> Chorismate [cytosol]

98. t_Folate
   Folate [boundary] <-> Folate [cytosol]

99. t_Siroheme
   Siroheme [boundary] <-> Siroheme [cytosol]

100. t_Menaquinone 7
   Menaquinone 7 [boundary] <-> Menaquinone 7 [cytosol]

101. NADH dehydrogenase (menaquinone-7 & 4 protons), EC 1.6.5.3
   NADH [cytosol] + 5 H+ [cytosol] + Menaquinone 7 [cytosol] -> NAD [cytosol] + mql7 [cytosol] + 4 H+ [extracellularC]

102. NADH dehydrogenase (Menaquinone 7 & 2 protons)
   NADH [cytosol] + 3 H+ [cytosol] + Menaquinone 7 [cytosol] -> NAD [cytosol] + mql7 [cytosol] + 2 H+ [extracellularC]

103. t_2-Demethylmenaquinone 8
   2-Demethylmenaquinone 8 [boundary] <-> 2-Demethylmenaquinone 8 [cytosol]

104. NADH dehydrogenase (demethylmenaquinone-8 & 3 protons) (periplasm), EC 1.6.5.3
   NADH [cytosol] + 2-Demethylmenaquinone 8 [cytosol] + H+ [extracellularC] -> NAD [cytosol] + 2-Demethylmenaquinol 8 [cytosol]

105. NADH dehydrogenase (demethylmenaquinone-8 & 2.8 protons), EC 1.6.5.3
   NADH [cytosol] + 3.8 H+ [cytosol] + 2-Demethylmenaquinone 8 [cytosol] -> NAD [cytosol] + 2-Demethylmenaquinol 8 [cytosol] + 2.8 H+ [extracellularC]

106. t_Menaquinone 8
   Menaquinone 8 [boundary] <-> Menaquinone 8 [cytosol]

107. NADH dehydrogenase (menaquinone-8 & 3 protons) (periplasm), EC 1.6.5.3
   NADH [cytosol] + 4 H+ [cytosol] + Menaquinone 8 [cytosol] -> NAD [cytosol] + Menaquinol 8 [cytosol] + 3 H+ [extracellularC]

108. NADH dehydrogenase (menaquinone-8 & 2 protons), EC 1.6.5.3
   NADH [cytosol] + 3 H+ [cytosol] + Menaquinone 8 [cytosol] -> NAD [cytosol] + Menaquinol 8 [cytosol] + 2 H+ [extracellularC]

109. t_Ubiquinone-8
   Ubiquinone-8 [boundary] <-> Ubiquinone-8 [cytosol]

110. t_2-Oxobutyrate
   2-Oxobutyrate [boundary] <-> 2-Oxobutyrate [cytosol]

111. t_Glycerol-3-phosphate
   Glycerol-3-phosphate [boundary] <-> Glycerol-3-phosphate [cytosol]

112. t_H+
   H+ [boundary] <-> H+ [cytosol]

113. t_indol
   indol [boundary] <-> indol [cytosol]

114. t_Nicotinamide ribonucleotide
   Nicotinamide ribonucleotide [boundary] <-> Nicotinamide ribonucleotide [cytosol]

115. t_PAN
   PAN [boundary] <-> PAN [cytosol]

116. t_Pyridoxal phosphate
   Pyridoxal phosphate [boundary] <-> Pyridoxal phosphate [cytosol]

117. t_Zn2+
   Zn2+ [boundary] <-> Zn2+ [cytosol]

118. t_1,2-Diacyl-sn-glycerol dioctadecanoyl
   1,2-Diacyl-sn-glycerol dioctadecanoyl [boundary] <-> 1,2-Diacyl-sn-glycerol dioctadecanoyl [cytosol]

119. t_meso-2,6-Diaminopimelate
   meso-2,6-Diaminopimelate [boundary] <-> meso-2,6-Diaminopimelate [cytosol]

120. t_L-Serine
   L-Serine [boundary] <-> L-Serine [cytosol]

121. t_D-Fructose
   D-Fructose [boundary] <-> D-Fructose [cytosol]

122. t_D-Mannose
   D-Mannose [boundary] <-> D-Mannose [cytosol]

123. t_beta D-Galactose
   beta D-Galactose [boundary] <-> beta D-Galactose [cytosol]

124. t_octanoate
   octanoate [boundary] <-> octanoate [cytosol]

125. t_Melibiose
   Melibiose [boundary] <-> Melibiose [cytosol]

126. t_Amylose
   Amylose [boundary] <-> Amylose [cytosol]

127. t_Raffinose_Melitose
   Melitose [boundary] <-> Melitose [cytosol]

128. t_Isovaleric_acid
   Isovaleric acid [boundary] <-> Isovaleric acid [cytosol]

129. t_H2O2
   H2O2 [boundary] <-> H2O2 [cytosol]

130. NADH dehydrogenase (ubiquinone-8 & 3 protons) (periplasm), EC 1.6.5.3
   NADH [cytosol] + 4 H+ [cytosol] + Ubiquinone-8 [cytosol] -> NAD [cytosol] + Ubiquinol-8 [cytosol] + 3 H+ [extracellularC]

131. NADH:ubiquinone oxidoreductase, EC 1.6.5.3, 1.6.99.3
   QH2 [cytosol] -> Q [cytosol] + 2 H+ [extracellularC]

132. NADH dehydrogenase (ubiquinone-8 & 4 protons), EC 1.6.5.3
   NADH [cytosol] + 5 H+ [cytosol] + Ubiquinone-8 [cytosol] -> NAD [cytosol] + Ubiquinol-8 [cytosol] + 4 H+ [extracellularC]

133. NADH dehydrogenase (methylmenaquinone-7 & 4 protons), EC 1.6.5.3
   NADH [cytosol] + 5 H+ [cytosol] + methylmenaquinone 7 [cytosol] -> NAD [cytosol] + methymenaquinol 7 [cytosol] + 4 H+ [extracellularC]

134. NADH dehydrogenase (ubiquinone-8 & 3.5 protons), EC 1.6.5.3
   NADH [cytosol] + 4.5 H+ [cytosol] + Ubiquinone-8 [cytosol] -> NAD [cytosol] + Ubiquinol-8 [cytosol] + 3.5 H+ [extracellularC]

135. t_Sulfite
   Sulfite [boundary] <-> Sulfite [cytosol]

Subsystem: Transport